One subsystem of iJL846 (SophiaSantos/DesignOptimizationMicrobialCommunities), a genome-scale metabolic model of an organism or community that the file does not name: 229 reactions and 259 genes (part 2 of 2).
The model file names no subsystems; reactions are grouped by the subsystem or pathway that their identifiers have in BiGG, VMH, KEGG or MetaCyc, so a group may be only a fragment of its pathway.

91. RNX_LC2W708
   Arsenate AsHO4 [cytosol] → null [extra Cellular]
   Genes: LC2W_0661

92. RNX_LC2W706
   ATP C10H12N5O13P3 [cytosol] + H2O [cytosol] + Cadmium [cytosol] → H+ [cytosol] + Phosphate [cytosol] + ADP C10H12N5O10P2 [cytosol] + null [periplasm]
   Genes: LC2W_0104

93. RNX_LC2W704
   Mercury charged 2 [cytosol] + ATP C10H12N5O13P3 [cytosol] + H2O [cytosol] → H+ [cytosol] + null [periplasm] + Phosphate [cytosol] + ADP C10H12N5O10P2 [cytosol]
   Genes: LC2W_0104

94. RNX_LC2W703
   H+ [cytosol] + 2 hydroxy 3 methyl butanoate [cytosol] → null [extra Cellular] + null [extra Cellular]

95. RNX_LC2W702
   null [extra Cellular] + ATP C10H12N5O13P3 [cytosol] + H2O [cytosol] → H+ [cytosol] + Phosphate [cytosol] + L Methionine S oxide [cytosol] + ADP C10H12N5O10P2 [cytosol]

96. RNX_LC2W701
   2 hydroxy 3 methyl pentanoate [cytosol] + H+ [cytosol] → null [extra Cellular] + null [extra Cellular]

97. RNX_LC2W739
   null [extra Cellular] + ATP C10H12N5O13P3 [cytosol] + H2O [cytosol] → H+ [cytosol] + glu-L [cytosol] + Phosphate [cytosol] + ADP C10H12N5O10P2 [cytosol]
   Genes: LC2W_1509 and LC2W_3020

98. RNX_LC2W738
   ATP C10H12N5O13P3 [cytosol] + H2O [cytosol] + null [extra Cellular] → H+ [cytosol] + Phosphate [cytosol] + gln-L [cytosol] + ADP C10H12N5O10P2 [cytosol]
   Genes: LC2W_0455 or LC2W_1508 or LC2W_1509 or LC2W_2139 or LC2W_2140 or LC2W_3057 or LC2W_3058 or (LC2W_1438 and LC2W_1439 and LC2W_1440)

99. RNX_LC2W732
   null [extra Cellular] ⇌ null [periplasm]

100. RNX_LC2W884
   null [periplasm] + Phosphoenolpyruvate [cytosol] → N-Acetyl-D-glucosamine 6-phosphate [cytosol] + Pyruvate [cytosol]
   Genes: (LC2W_1935 and LC2W_1936 and LC2W_2340) or (LC2W_1935 and LC2W_1936 and LC2W_2875 and LC2W_2890)

101. RNX_LC2W731
   null [extra Cellular] ⇌ null [periplasm]

102. RNX_LC2W849
   null [periplasm] + null [periplasm] → H+ [cytosol] + Cytosine [cytosol]
   Genes: LC2W_2230

103. RNX_LC2W814
   null [extra Cellular] ⇌ Cytosine [cytosol]
   Genes: LC2W_2230

104. RNX_LC2W730
   null [extra Cellular] ⇌ null [periplasm]

105. RNX_LC2W729
   null [periplasm] ⇌ H2O [cytosol]

106. RNX_LC2W737
   ATP C10H12N5O13P3 [cytosol] + H2O [cytosol] + null [extra Cellular] → H+ [cytosol] + Phosphate [cytosol] + ADP C10H12N5O10P2 [cytosol] + Fe2+ [cytosol]
   Genes: LC2W_1999

107. RNX_LC2W850
   Fe2+ [cytosol] + null [periplasm] → H+ [cytosol] + null [periplasm]
   Genes: LC2W_2151

108. RNX_LC2W851
   ATP C10H12N5O13P3 [cytosol] + H2O [cytosol] + null [periplasm] → H+ [cytosol] + Phosphate [cytosol] + ADP C10H12N5O10P2 [cytosol] + Fe2+ [cytosol]
   Genes: LC2W_1999

109. RNX_LC2W862
   null [periplasm] + null [periplasm] → H+ [cytosol] + Fe2+ [cytosol]
   Genes: LC2W_0038

110. RNX_LC2W736
   Co2+ [cytosol] ⇌ null [extra Cellular]
   Genes: LC2W_0036 or LC2W_0813 or LC2W_1011 or LC2W_2096

111. RNX_LC2W735
   Arsenate ion [cytosol] ⇌ null [extra Cellular]
   Genes: LC2W_0661

112. RNX_LC2W727
   null [extra Cellular] ⇌ null [periplasm]

113. RNX_LC2W848
   null [periplasm] + null [periplasm] → H+ [cytosol] + k [cytosol]
   Genes: LC2W_2502

114. RNX_LC2W813
   null [extra Cellular] ⇌ k [cytosol]
   Genes: LC2W_2502

115. RNX_LC2W828
   null [extra Cellular] + null [extra Cellular] ⇌ k [cytosol] + Sulfate [cytosol]
   Genes: LC2W_0429

116. RNX_LC2W722
   null [extra Cellular] ⇌ null [periplasm]

117. RNX_LC2W874
   Phosphoenolpyruvate [cytosol] + null [periplasm] → Pyruvate [cytosol] + D-Sorbitol 6-phosphate [cytosol]
   Genes: LC2W_1935 and LC2W_1936 and LC2W_2904 and LC2W_2905 and LC2W_2906

118. RNX_LC2W14
   null [extra Cellular] + Phosphoenolpyruvate [cytosol] → Pyruvate [cytosol] + sali6p [cytosol]
   Genes: LC2W_0695 or LC2W_2244 or LC2W_2875 or LC2W_2890

119. RNX_LC2W726
   null [extra Cellular] ⇌ null [periplasm]

120. RNX_LC2W868
   null [periplasm] + Phosphoenolpyruvate [cytosol] → Pyruvate [cytosol] + D-Mannose 6-phosphate [cytosol]
   Genes: LC2W_1935 and LC2W_1936 and LC2W_3038 and LC2W_3039 and LC2W_3040

121. RNX_LC2W725
   null [extra Cellular] ⇌ null [periplasm]

122. RNX_LC2W860
   null [periplasm] + null [periplasm] → H+ [cytosol] + Melibiose C12H22O11 [cytosol]
   Genes: LC2W_0643 or LC2W_1994

123. RNX_LC2W724
   null [extra Cellular] ⇌ null [periplasm]

124. RNX_LC2W875
   null [periplasm] + ATP C10H12N5O13P3 [cytosol] + H2O [cytosol] → H+ [cytosol] + met-D [cytosol] + Phosphate [cytosol] + ADP C10H12N5O10P2 [cytosol]
   Genes: LC2W_1345 and LC2W_1347 and LC2W_1439

125. RNX_LC2W826
   null [extra Cellular] ⇌ met-D [cytosol]
   Genes: LC2W_0433

126. RNX_LC2W723
   null [extra Cellular] ⇌ null [periplasm]

127. RNX_LC2W864
   null [periplasm] + Phosphoenolpyruvate [cytosol] → Pyruvate [cytosol] + D-Mannitol 1-phosphate [cytosol]
   Genes: (LC2W_0450 and LC2W_1935 and LC2W_1936) or (LC2W_1935 and LC2W_1936 and LC2W_3105) or (LC2W_1935 and LC2W_1936 and LC2W_3107)

128. RNX_LC2W751
   ATP C10H12N5O13P3 [cytosol] + H2O [cytosol] + null [extra Cellular] → H+ [cytosol] + Phosphate [cytosol] + ADP C10H12N5O10P2 [cytosol] + Manganese [cytosol]
   Genes: LC2W_2583 or LC2W_2584 or LC2W_2585

129. RNX_LC2W750
   null [extra Cellular] + ATP C10H12N5O13P3 [cytosol] + H2O [cytosol] → H+ [cytosol] + Isethionate C2H5O4S [cytosol] + Phosphate [cytosol] + ADP C10H12N5O10P2 [cytosol]
   Genes: LC2W_2612 and LC2W_2615 and LC2W_2616

130. RNX_LC2W755
   ATP C10H12N5O13P3 [cytosol] + null [extra Cellular] + H2O [cytosol] → H+ [cytosol] + Phosphate [cytosol] + ADP C10H12N5O10P2 [cytosol] + Spermidine [cytosol]
   Genes: LC2W_1161 and LC2W_1162 and LC2W_1163 and LC2W_1164

131. RNX_LC2W754
   ATP C10H12N5O13P3 [cytosol] + null [extra Cellular] + H2O [cytosol] → H+ [cytosol] + Phosphate [cytosol] + ADP C10H12N5O10P2 [cytosol] + Sulfate [cytosol]
   Genes: LC2W_1894

132. RNX_LC2W753
   null [extra Cellular] + ATP C10H12N5O13P3 [cytosol] + H2O [cytosol] → H+ [cytosol] + Zinc [cytosol] + Phosphate [cytosol] + ADP C10H12N5O10P2 [cytosol]
   Genes: (LC2W_0232 and LC2W_2060 and LC2W_2590) or (LC2W_0232 and LC2W_2060 and LC2W_2597)

133. RNX_LC2W873
   Zinc [cytosol] + null [periplasm] → H+ [cytosol] + null [periplasm]
   Genes: LC2W_2743

134. RNX_LC2W861
   Zinc [cytosol] + ATP C10H12N5O13P3 [cytosol] + H2O [cytosol] → H+ [cytosol] + Phosphate [cytosol] + null [periplasm] + ADP C10H12N5O10P2 [cytosol]
   Genes: LC2W_0104

135. RNX_LC2W752
   null [extra Cellular] + ATP C10H12N5O13P3 [cytosol] + H2O [cytosol] → H+ [cytosol] + asp-L [cytosol] + Phosphate [cytosol] + ADP C10H12N5O10P2 [cytosol]
   Genes: LC2W_1926 or LC2W_2312

136. RNX_LC2W759
   null [extra Cellular] + ATP C10H12N5O13P3 [cytosol] + H2O [cytosol] → H+ [cytosol] + 2 Phosphate [cytosol] + ADP C10H12N5O10P2 [cytosol]
   Genes: LC2W_1036 and LC2W_1037 and LC2W_1038 and LC2W_1039 and LC2W_1040 and LC2W_1041

137. RNX_LC2W758
   null [extra Cellular] + ATP C10H12N5O13P3 [cytosol] + H2O [cytosol] → H+ [cytosol] + Maltose [cytosol] + Phosphate [cytosol] + ADP C10H12N5O10P2 [cytosol]
   Genes: LC2W_1134 and LC2W_1136 and LC2W_1137 and LC2W_1138

138. RNX_LC2W757
   ATP C10H12N5O13P3 [cytosol] + Sodium [cytosol] + H2O [cytosol] → H+ [cytosol] + null [extra Cellular] + Phosphate [cytosol] + ADP C10H12N5O10P2 [cytosol]
   Genes: LC2W_1154

139. RNX_LC2W756
   ATP C10H12N5O13P3 [cytosol] + H2O [cytosol] + null [extra Cellular] → H+ [cytosol] + Putrescine [cytosol] + Phosphate [cytosol] + ADP C10H12N5O10P2 [cytosol]
   Genes: LC2W_1161 and LC2W_1162 and LC2W_1163 and LC2W_1164

140. RNX_LC2W749
   null [extra Cellular] + ATP C10H12N5O13P3 [cytosol] + H2O [cytosol] → H+ [cytosol] + Sulfoacetate C2H2O5S [cytosol] + Phosphate [cytosol] + ADP C10H12N5O10P2 [cytosol]
   Genes: LC2W_2612 and LC2W_2615 and LC2W_2616

141. RNX_LC2W740
   null [extra Cellular] + ATP C10H12N5O13P3 [cytosol] + H2O [cytosol] → glc-D [cytosol] + H+ [cytosol] + Phosphate [cytosol] + ADP C10H12N5O10P2 [cytosol]
   Genes: LC2W_1145 or LC2W_2971

142. RNX_LC2W744
   null [extra Cellular] + ATP C10H12N5O13P3 [cytosol] + H2O [cytosol] → H+ [cytosol] + Butanesulfonate C4H9O3S [cytosol] + Phosphate [cytosol] + ADP C10H12N5O10P2 [cytosol]
   Genes: LC2W_2612 and LC2W_2615 and LC2W_2616

143. RNX_LC2W743
   null [extra Cellular] + ATP C10H12N5O13P3 [cytosol] + H2O [cytosol] → pro-L [cytosol] + H+ [cytosol] + Phosphate [cytosol] + ADP C10H12N5O10P2 [cytosol]
   Genes: (LC2W_2293 and LC2W_2294 and LC2W_2295 and LC2W_2786) or (LC2W_0058 and LC2W_0059 and LC2W_0060 and LC2W_0061 and LC2W_2787)

144. RNX_LC2W742
   ATP C10H12N5O13P3 [cytosol] + H2O [cytosol] + null [extra Cellular] → H+ [cytosol] + Phosphate [cytosol] + Glycine betaine [cytosol] + ADP C10H12N5O10P2 [cytosol]
   Genes: (LC2W_2293 and LC2W_2294 and LC2W_2295 and LC2W_2786) or (LC2W_0058 and LC2W_0059 and LC2W_0060 and LC2W_0061 and LC2W_2787)

145. RNX_LC2W741
   null [extra Cellular] + ATP C10H12N5O13P3 [cytosol] + H2O [cytosol] → arab-L [cytosol] + H+ [cytosol] + Phosphate [cytosol] + ADP C10H12N5O10P2 [cytosol]
   Genes: LC2W_1145 or LC2W_2971

146. RNX_LC2W748
   ATP C10H12N5O13P3 [cytosol] + null [extra Cellular] + H2O [cytosol] → H+ [cytosol] + Taurine [cytosol] + Phosphate [cytosol] + ADP C10H12N5O10P2 [cytosol]
   Genes: LC2W_2612 and LC2W_2615 and LC2W_2616

147. RNX_LC2W747
   null [extra Cellular] + ATP C10H12N5O13P3 [cytosol] + H2O [cytosol] → Methanesulfonate [cytosol] + H+ [cytosol] + Phosphate [cytosol] + ADP C10H12N5O10P2 [cytosol]
   Genes: LC2W_2612 and LC2W_2615 and LC2W_2616

148. RNX_LC2W746
   ATP C10H12N5O13P3 [cytosol] + H2O [cytosol] + null [extra Cellular] → H+ [cytosol] + Hexanesulfonate C6H13O3S [cytosol] + Phosphate [cytosol] + ADP C10H12N5O10P2 [cytosol]
   Genes: LC2W_2612 and LC2W_2615 and LC2W_2616

149. RNX_LC2W745
   null [extra Cellular] + ATP C10H12N5O13P3 [cytosol] + H2O [cytosol] → H+ [cytosol] + Ethanesulfonate C2H5O3S [cytosol] + Phosphate [cytosol] + ADP C10H12N5O10P2 [cytosol]
   Genes: LC2W_2612 and LC2W_2615 and LC2W_2616

150. RNX_LC2W773
   null [extra Cellular] + ATP C10H12N5O13P3 [cytosol] + H2O [cytosol] → H+ [cytosol] + gly-phe-L [cytosol] + Phosphate [cytosol] + ADP C10H12N5O10P2 [cytosol]
   Genes: LC2W_0160 or LC2W_0231 or LC2W_0297 or LC2W_1373 or LC2W_1780 or LC2W_1781 or LC2W_1784 or LC2W_2059 or LC2W_2060 or LC2W_2062 or LC2W_2064 or LC2W_2101 or LC2W_2201 or LC2W_3007

151. RNX_LC2W772
   null [extra Cellular] + ATP C10H12N5O13P3 [cytosol] + H2O [cytosol] → H+ [cytosol] + Phosphate [cytosol] + ADP C10H12N5O10P2 [cytosol] + Cys Gly [cytosol]
   Genes: LC2W_0160 or LC2W_0231 or LC2W_0297 or LC2W_1373 or LC2W_1780 or LC2W_1781 or LC2W_1784 or LC2W_2059 or LC2W_2060 or LC2W_2062 or LC2W_2064 or LC2W_2101 or LC2W_2201 or LC2W_3007

152. RNX_LC2W771
   null [extra Cellular] + ATP C10H12N5O13P3 [cytosol] + H2O [cytosol] → H+ [cytosol] + gly-asn-L [cytosol] + Phosphate [cytosol] + ADP C10H12N5O10P2 [cytosol]
   Genes: LC2W_0160 or LC2W_0231 or LC2W_0297 or LC2W_1373 or LC2W_1780 or LC2W_1781 or LC2W_1784 or LC2W_2059 or LC2W_2060 or LC2W_2062 or LC2W_2064 or LC2W_2101 or LC2W_2201 or LC2W_3007

153. RNX_LC2W770
   ATP C10H12N5O13P3 [cytosol] + H2O [cytosol] + null [extra Cellular] → H+ [cytosol] + Phosphate [cytosol] + ala-L-his-L [cytosol] + ADP C10H12N5O10P2 [cytosol]
   Genes: LC2W_0160 or LC2W_0231 or LC2W_0297 or LC2W_1373 or LC2W_1780 or LC2W_1781 or LC2W_1784 or LC2W_2059 or LC2W_2060 or LC2W_2062 or LC2W_2064 or LC2W_2101 or LC2W_2201 or LC2W_3007

154. RNX_LC2W777
   ATP C10H12N5O13P3 [cytosol] + H2O [cytosol] + null [extra Cellular] → H+ [cytosol] + L-alagly [cytosol] + Phosphate [cytosol] + ADP C10H12N5O10P2 [cytosol]
   Genes: LC2W_0160 or LC2W_0231 or LC2W_0297 or LC2W_1373 or LC2W_1780 or LC2W_1781 or LC2W_1784 or LC2W_2059 or LC2W_2060 or LC2W_2062 or LC2W_2064 or LC2W_2101 or LC2W_2201 or LC2W_3007

155. RNX_LC2W776
   null [extra Cellular] + ATP C10H12N5O13P3 [cytosol] + H2O [cytosol] → H+ [cytosol] + ala-L-gln-L [cytosol] + Phosphate [cytosol] + ADP C10H12N5O10P2 [cytosol]
   Genes: LC2W_0160 or LC2W_0231 or LC2W_0297 or LC2W_1373 or LC2W_1780 or LC2W_1781 or LC2W_1784 or LC2W_2059 or LC2W_2060 or LC2W_2062 or LC2W_2064 or LC2W_2101 or LC2W_2201 or LC2W_3007

156. RNX_LC2W775
   ATP C10H12N5O13P3 [cytosol] + null [extra Cellular] + H2O [cytosol] → H+ [cytosol] + ala-L-asp-L [cytosol] + Phosphate [cytosol] + ADP C10H12N5O10P2 [cytosol]
   Genes: LC2W_0160 or LC2W_0231 or LC2W_0297 or LC2W_1373 or LC2W_1780 or LC2W_1781 or LC2W_1784 or LC2W_2059 or LC2W_2060 or LC2W_2062 or LC2W_2064 or LC2W_2101 or LC2W_2201 or LC2W_3007

157. RNX_LC2W774
   ATP C10H12N5O13P3 [cytosol] + H2O [cytosol] + null [extra Cellular] → H+ [cytosol] + Phosphate [cytosol] + gly-glu-L [cytosol] + ADP C10H12N5O10P2 [cytosol]
   Genes: LC2W_0160 or LC2W_0231 or LC2W_0297 or LC2W_1373 or LC2W_1780 or LC2W_1781 or LC2W_1784 or LC2W_2059 or LC2W_2060 or LC2W_2062 or LC2W_2064 or LC2W_2101 or LC2W_2201 or LC2W_3007

158. RNX_LC2W779
   ATP C10H12N5O13P3 [cytosol] + null [extra Cellular] + H2O [cytosol] → H+ [cytosol] + gly-cys-L [cytosol] + Phosphate [cytosol] + ADP C10H12N5O10P2 [cytosol]
   Genes: LC2W_0160 or LC2W_0231 or LC2W_0297 or LC2W_1373 or LC2W_1780 or LC2W_1781 or LC2W_1784 or LC2W_2059 or LC2W_2060 or LC2W_2062 or LC2W_2064 or LC2W_2101 or LC2W_2201 or LC2W_3007

159. RNX_LC2W778
   ATP C10H12N5O13P3 [cytosol] + H2O [cytosol] + null [extra Cellular] → H+ [cytosol] + Phosphate [cytosol] + gly-met-L [cytosol] + ADP C10H12N5O10P2 [cytosol]
   Genes: LC2W_0160 or LC2W_0231 or LC2W_0297 or LC2W_1373 or LC2W_1780 or LC2W_1781 or LC2W_1784 or LC2W_2059 or LC2W_2060 or LC2W_2062 or LC2W_2064 or LC2W_2101 or LC2W_2201 or LC2W_3007

160. RNX_LC2W760
   ATP C10H12N5O13P3 [cytosol] + H2O [cytosol] + null [extra Cellular] → H+ [cytosol] + met-D [cytosol] + Phosphate [cytosol] + ADP C10H12N5O10P2 [cytosol]
   Genes: LC2W_0485 and LC2W_1344 and LC2W_1345 and LC2W_1346 and LC2W_1347

161. RNX_LC2W766
   null [extra Cellular] + ATP C10H12N5O13P3 [cytosol] + H2O [cytosol] → H+ [cytosol] + val-L [cytosol] + Phosphate [cytosol] + ADP C10H12N5O10P2 [cytosol]
   Genes: LC2W_0253 or LC2W_0254 or LC2W_0257 or LC2W_1052 or peg__SBML_DOT__264 or peg__SBML_DOT__265

162. RNX_LC2W765
   null [extra Cellular] + ATP C10H12N5O13P3 [cytosol] + H2O [cytosol] → H+ [cytosol] + leu-L [cytosol] + Phosphate [cytosol] + ADP C10H12N5O10P2 [cytosol]
   Genes: LC2W_0253 or LC2W_0254 or LC2W_0257 or LC2W_1052 or peg__SBML_DOT__264 or peg__SBML_DOT__265

163. RNX_LC2W764
   ATP C10H12N5O13P3 [cytosol] + H2O [cytosol] + null [extra Cellular] → H+ [cytosol] + ile-L [cytosol] + Phosphate [cytosol] + ADP C10H12N5O10P2 [cytosol]
   Genes: LC2W_0253 or LC2W_0254 or LC2W_0257 or LC2W_1052 or peg__SBML_DOT__264 or peg__SBML_DOT__265

164. RNX_LC2W763
   null [extra Cellular] + ATP C10H12N5O13P3 [cytosol] + H2O [cytosol] → H+ [cytosol] + Phosphate [cytosol] + ADP C10H12N5O10P2 [cytosol] + gl3p [cytosol]
   Genes: LC2W_0273 and LC2W_1142 and LC2W_2968 and LC2W_2969 and LC2W_2970 and LC2W_2971

165. RNX_LC2W769
   null [extra Cellular] + ATP C10H12N5O13P3 [cytosol] + H2O [cytosol] → H+ [cytosol] + Maltohexaose [cytosol] + Phosphate [cytosol] + ADP C10H12N5O10P2 [cytosol]
   Genes: LC2W_1136 or LC2W_1137 or LC2W_1138 or LC2W_1143 or LC2W_1145 or LC2W_2971

166. RNX_LC2W768
   ATP C10H12N5O13P3 [cytosol] + null [extra Cellular] + H2O [cytosol] → H+ [cytosol] + L-Carnitine [cytosol] + Phosphate [cytosol] + ADP C10H12N5O10P2 [cytosol]
   Genes: LC2W_0058 and LC2W_0059 and LC2W_0060 and LC2W_1439

167. RNX_LC2W767
   ATP C10H12N5O13P3 [cytosol] + H2O [cytosol] + null [extra Cellular] → H+ [cytosol] + Phosphate [cytosol] + ADP C10H12N5O10P2 [cytosol] + Choline [cytosol]
   Genes: LC2W_0058 and LC2W_0059 and LC2W_0060 and LC2W_1439

168. RNX_LC2W791
   ATP C10H12N5O13P3 [cytosol] + H2O [cytosol] + Cadmium [cytosol] → H+ [cytosol] + null [extra Cellular] + Phosphate [cytosol] + ADP C10H12N5O10P2 [cytosol]
   Genes: LC2W_0104 or LC2W_0781 or LC2W_1920

169. RNX_LC2W790
   ATP C10H12N5O13P3 [cytosol] + H2O [cytosol] + null [extra Cellular] → cyst-L [cytosol] + H+ [cytosol] + Phosphate [cytosol] + ADP C10H12N5O10P2 [cytosol]
   Genes: LC2W_0453 and LC2W_0454 and LC2W_0455 and LC2W_0456 and LC2W_0668

170. RNX_LC2W795
   ATP C10H12N5O13P3 [cytosol] + H2O [cytosol] + null [extra Cellular] ⇌ H+ [cytosol] + Folate [cytosol] + Phosphate [cytosol] + ADP C10H12N5O10P2 [cytosol]
   Genes: LC2W_2413 and LC2W_2632 and LC2W_2633 and LC2W_2634

171. RNX_LC2W794
   Pb [cytosol] + ATP C10H12N5O13P3 [cytosol] + H2O [cytosol] → H+ [cytosol] + null [extra Cellular] + Phosphate [cytosol] + ADP C10H12N5O10P2 [cytosol]
   Genes: LC2W_0104 or LC2W_0781 or LC2W_1920

172. RNX_LC2W793
   null [extra Cellular] + ATP C10H12N5O13P3 [cytosol] + H2O [cytosol] → H+ [cytosol] + Copper [cytosol] + Phosphate [cytosol] + ADP C10H12N5O10P2 [cytosol]
   Genes: LC2W_0104 or LC2W_0781 or LC2W_1920

173. RNX_LC2W792
   Mercury charged 2 [cytosol] + ATP C10H12N5O13P3 [cytosol] + H2O [cytosol] → null [extra Cellular] + H+ [cytosol] + Phosphate [cytosol] + ADP C10H12N5O10P2 [cytosol]
   Genes: LC2W_0104 or LC2W_0781 or LC2W_1920

174. RNX_LC2W798
   ATP C10H12N5O13P3 [cytosol] + null [extra Cellular] + H2O [cytosol] → H+ [cytosol] + Biotin [cytosol] + Phosphate [cytosol] + ADP C10H12N5O10P2 [cytosol]
   Genes: (LC2W_0304 and LC2W_0305 and LC2W_2375) or (LC2W_0304 and LC2W_0435 and LC2W_2375) or (LC2W_0304 and LC2W_2375 and LC2W_2632) or (LC2W_0305 and LC2W_0434 and LC2W_2375) or (LC2W_0434 and LC2W_0435 and LC2W_2375) or (LC2W_0434 and LC2W_2375 and LC2W_2632) or (LC2W_0304 and LC2W_0305 and LC2W_0434 and LC2W_2375) or (LC2W_0304 and LC2W_0305 and LC2W_2375 and LC2W_2633) or (LC2W_0304 and LC2W_0305 and LC2W_2375 and LC2W_2634) or (LC2W_0304 and LC2W_0434 and LC2W_0435 and LC2W_2375) or (LC2W_0304 and LC2W_0434 and LC2W_2375 and LC2W_2632) or (LC2W_0304 and LC2W_0435 and LC2W_2375 and LC2W_2633) or (LC2W_0304 and LC2W_0435 and LC2W_2375 and LC2W_2634) or (LC2W_0304 and LC2W_2375 and LC2W_2632 and LC2W_2633) or (LC2W_0304 and LC2W_2375 and LC2W_2632 and LC2W_2634) or (LC2W_0305 and LC2W_0434 and LC2W_2375 and LC2W_2633) or (LC2W_0305 and LC2W_0434 and LC2W_2375 and LC2W_2634) or (LC2W_0305 and LC2W_2375 and LC2W_2633 and LC2W_2634) or (LC2W_0434 and LC2W_0435 and LC2W_2375 and LC2W_2633) or (LC2W_0434 and LC2W_0435 and LC2W_2375 and LC2W_2634) or (LC2W_0434 and LC2W_2375 and LC2W_2632 and LC2W_2633) or (LC2W_0434 and LC2W_2375 and LC2W_2632 and LC2W_2634) or (LC2W_0435 and LC2W_2375 and LC2W_2633 and LC2W_2634) or (LC2W_2375 and LC2W_2632 and LC2W_2633 and LC2W_2634)

175. RNX_LC2W780
   ATP C10H12N5O13P3 [cytosol] + H2O [cytosol] + null [extra Cellular] → H+ [cytosol] + Phosphate [cytosol] + ADP C10H12N5O10P2 [cytosol] + ala-L-Thr-L [cytosol]
   Genes: LC2W_0160 or LC2W_0231 or LC2W_0297 or LC2W_1373 or LC2W_1780 or LC2W_1781 or LC2W_1784 or LC2W_2059 or LC2W_2060 or LC2W_2062 or LC2W_2064 or LC2W_2101 or LC2W_2201 or LC2W_3007

176. RNX_LC2W784
   ATP C10H12N5O13P3 [cytosol] + H2O [cytosol] + null [extra Cellular] → H+ [cytosol] + Phosphate [cytosol] + ADP C10H12N5O10P2 [cytosol] + gly-pro-L [cytosol]
   Genes: LC2W_0160 or LC2W_0231 or LC2W_0297 or LC2W_1373 or LC2W_1780 or LC2W_1781 or LC2W_1784 or LC2W_2059 or LC2W_2060 or LC2W_2062 or LC2W_2064 or LC2W_2101 or LC2W_2201 or LC2W_3007

177. RNX_LC2W783
   null [extra Cellular] + ATP C10H12N5O13P3 [cytosol] + H2O [cytosol] → H+ [cytosol] + ala-L-leu-L [cytosol] + Phosphate [cytosol] + ADP C10H12N5O10P2 [cytosol]
   Genes: LC2W_0160 or LC2W_0231 or LC2W_0297 or LC2W_1373 or LC2W_1780 or LC2W_1781 or LC2W_1784 or LC2W_2059 or LC2W_2060 or LC2W_2062 or LC2W_2064 or LC2W_2101 or LC2W_2201 or LC2W_3007

178. RNX_LC2W782
   null [extra Cellular] + ATP C10H12N5O13P3 [cytosol] + H2O [cytosol] → met-L-ala-L [cytosol] + H+ [cytosol] + Phosphate [cytosol] + ADP C10H12N5O10P2 [cytosol]
   Genes: LC2W_0160 or LC2W_0231 or LC2W_0297 or LC2W_1373 or LC2W_1780 or LC2W_1781 or LC2W_1784 or LC2W_2059 or LC2W_2060 or LC2W_2062 or LC2W_2064 or LC2W_2101 or LC2W_2201 or LC2W_3007

179. RNX_LC2W781
   null [extra Cellular] + ATP C10H12N5O13P3 [cytosol] + H2O [cytosol] → H+ [cytosol] + ala-L-glu-L [cytosol] + Phosphate [cytosol] + ADP C10H12N5O10P2 [cytosol]
   Genes: LC2W_0160 or LC2W_0231 or LC2W_0297 or LC2W_1373 or LC2W_1780 or LC2W_1781 or LC2W_1784 or LC2W_2059 or LC2W_2060 or LC2W_2062 or LC2W_2064 or LC2W_2101 or LC2W_2201 or LC2W_3007

180. RNX_LC2W788
   ATP C10H12N5O13P3 [cytosol] + null [extra Cellular] + H2O [cytosol] → H+ [cytosol] + gly-gln-L [cytosol] + Phosphate [cytosol] + ADP C10H12N5O10P2 [cytosol]
   Genes: LC2W_0160 or LC2W_0231 or LC2W_0297 or LC2W_1373 or LC2W_1780 or LC2W_1781 or LC2W_1784 or LC2W_2059 or LC2W_2060 or LC2W_2062 or LC2W_2064 or LC2W_2101 or LC2W_2201 or LC2W_3007

181. RNX_LC2W787
   ATP C10H12N5O13P3 [cytosol] + H2O [cytosol] + null [extra Cellular] → H+ [cytosol] + Gly-Tyr [cytosol] + Phosphate [cytosol] + ADP C10H12N5O10P2 [cytosol]
   Genes: LC2W_0160 or LC2W_0231 or LC2W_0297 or LC2W_1373 or LC2W_1780 or LC2W_1781 or LC2W_1784 or LC2W_2059 or LC2W_2060 or LC2W_2062 or LC2W_2064 or LC2W_2101 or LC2W_2201 or LC2W_3007

182. RNX_LC2W786
   ATP C10H12N5O13P3 [cytosol] + H2O [cytosol] + null [extra Cellular] → H+ [cytosol] + gly-leu-L [cytosol] + Phosphate [cytosol] + ADP C10H12N5O10P2 [cytosol]
   Genes: LC2W_0160 or LC2W_0231 or LC2W_0297 or LC2W_1373 or LC2W_1780 or LC2W_1781 or LC2W_1784 or LC2W_2059 or LC2W_2060 or LC2W_2062 or LC2W_2064 or LC2W_2101 or LC2W_2201 or LC2W_3007

183. RNX_LC2W785
   ATP C10H12N5O13P3 [cytosol] + H2O [cytosol] + null [extra Cellular] → H+ [cytosol] + gly-asp-L [cytosol] + Phosphate [cytosol] + ADP C10H12N5O10P2 [cytosol]
   Genes: LC2W_0160 or LC2W_0231 or LC2W_0297 or LC2W_1373 or LC2W_1780 or LC2W_1781 or LC2W_1784 or LC2W_2059 or LC2W_2060 or LC2W_2062 or LC2W_2064 or LC2W_2101 or LC2W_2201 or LC2W_3007

184. RNX_LC2W789
   ATP C10H12N5O13P3 [cytosol] + H2O [cytosol] + null [extra Cellular] → H+ [cytosol] + Phosphate [cytosol] + ADP C10H12N5O10P2 [cytosol] + Maltotriose [cytosol]
   Genes: (LC2W_1136 and LC2W_1137 and LC2W_1138 and LC2W_1145) or (LC2W_1136 and LC2W_1137 and LC2W_1138 and LC2W_2971) or (LC2W_1136 and LC2W_1137 and LC2W_1143 and LC2W_1145) or (LC2W_1136 and LC2W_1137 and LC2W_1143 and LC2W_2971)

185. RNX_LC2W470
   2 H+ [cytosol] + Menaquinol 8 [cytosol] + 0.5 O2 [cytosol] → Menaquinone 8 [cytosol] + H2O [cytosol] + 2 null [periplasm]
   Genes: LC2W_0016 or LC2W_0017 or LC2W_2359 or LC2W_2360

186. RNX_LC2W904
   null [periplasm] + null [periplasm] ⇌ H+ [cytosol] + Phosphate [cytosol]

187. RNX_LC2W707
   Cadmium [cytosol] + null [periplasm] → H+ [cytosol] + null [periplasm]
   Genes: LC2W_2151 or LC2W_2743

188. RNX_LC2W705
   Mercury charged 2 [cytosol] + null [periplasm] → H+ [cytosol] + null [periplasm]
   Genes: LC2W_2151

189. RNX_LC2W854
   null [periplasm] + null [periplasm] → Xanthine [cytosol] + H+ [cytosol]
   Genes: LC2W_1281 or LC2W_1627

190. RNX_LC2W853
   null [periplasm] + null [periplasm] → H+ [cytosol] + Guanine [cytosol]
   Genes: LC2W_1281 or LC2W_1627

191. RNX_LC2W856
   null [periplasm] + null [periplasm] → H+ [cytosol] + ala-D [cytosol]
   Genes: LC2W_1191

192. RNX_LC2W855
   null [periplasm] + null [periplasm] → pro-L [cytosol] + H+ [cytosol]
   Genes: LC2W_1191

193. RNX_LC2W878
   Sodium [cytosol] + null [periplasm] → H+ [cytosol] + null [periplasm]
   Genes: LC2W_0628 or LC2W_0830 or LC2W_1158

194. RNX_LC2W469
   2 H+ [cytosol] + Menaquinol 8 [cytosol] + 0.5 O2 [cytosol] → Menaquinone 8 [cytosol] + 2 null [extra Cellular] + H2O [cytosol]
   Genes: LC2W_0016 or LC2W_0017 or LC2W_2359 or LC2W_2360

195. RNX_LC2W816
   null [extra Cellular] + ATP C10H12N5O13P3 [cytosol] + H2O [cytosol] ⇌ H+ [cytosol] + Thiamin [cytosol] + Phosphate [cytosol] + ADP C10H12N5O10P2 [cytosol]
   Genes: (LC2W_0307 and LC2W_2632 and LC2W_2633 and LC2W_2634) or (LC2W_1933 and LC2W_2632 and LC2W_2633 and LC2W_2634)

196. RNX_LC2W810
   null [extra Cellular] → Nicotinate [cytosol]

197. RNX_LC2W804
   null [extra Cellular] + lac-L [cytosol] → mal-L [cytosol] + null [extra Cellular]
   Genes: LC2W_0806 or LC2W_0817

198. RNX_LC2W838
   null [extra Cellular] ⇌ H2O [cytosol]

199. RNX_LC2W836
   null [extra Cellular] ⇌ Sulfur dioxide [cytosol]

200. RNX_LC2W835
   null [extra Cellular] ⇌ CO2 [cytosol]

201. RNX_LC2W834
   null [extra Cellular] ⇌ O2 [cytosol]

202. RNX_LC2W833
   null [extra Cellular] ⇌ Ethanol [cytosol]

203. RNX_LC2W827
   null [extra Cellular] ⇌ met-L [cytosol]
   Genes: LC2W_0433

204. RNX_LC2W820
   null [extra Cellular] ⇌ Ammonium [cytosol]
   Genes: LC2W_0716

205. RNX_LC2W859
   pg_LCL [cytosol] + ATP C10H12N5O13P3 [cytosol] + H2O [cytosol] → H+ [cytosol] + null [periplasm] + Phosphate [cytosol] + ADP C10H12N5O10P2 [cytosol]
   Genes: LC2W_0231 or LC2W_0479 or LC2W_1052 or LC2W_1053 or LC2W_1161 or LC2W_2059 or LC2W_2756 or LC2W_3057

206. RNX_LC2W858
   pgp_LCL [cytosol] + ATP C10H12N5O13P3 [cytosol] + H2O [cytosol] → null [periplasm] + H+ [cytosol] + Phosphate [cytosol] + ADP C10H12N5O10P2 [cytosol]
   Genes: LC2W_0231 or LC2W_0479 or LC2W_1052 or LC2W_1053 or LC2W_1161 or LC2W_2059 or LC2W_2756 or LC2W_3057

207. RNX_LC2W857
   pa_LCL [cytosol] + ATP C10H12N5O13P3 [cytosol] + H2O [cytosol] → H+ [cytosol] + Phosphate [cytosol] + ADP C10H12N5O10P2 [cytosol] + null [periplasm]
   Genes: LC2W_0231 or LC2W_0479 or LC2W_1052 or LC2W_1053 or LC2W_1161 or LC2W_2059 or LC2W_2756 or LC2W_3057

208. RNX_LC2W841
   Diacetyl [cytosol] ⇌ null [extra Cellular]

209. RNX_LC2W840
   null [extra Cellular] ⇌ actn-R [cytosol]

210. RNX_LC2W845
   ATP C10H12N5O13P3 [cytosol] + H2O [cytosol] + null [extra Cellular] ⇌ H+ [cytosol] + Phosphate [cytosol] + pnto-R [cytosol] + ADP C10H12N5O10P2 [cytosol]
   Genes: LC2W_1968 and LC2W_2632 and LC2W_2633 and LC2W_2634

211. RNX_LC2W844
   null [extra Cellular] + ATP C10H12N5O13P3 [cytosol] + H2O [cytosol] → Riboflavin [cytosol] + H+ [cytosol] + Phosphate [cytosol] + ADP C10H12N5O10P2 [cytosol]
   Genes: LC2W_1537 and LC2W_2632 and LC2W_2633 and LC2W_2634

212. RNX_LC2W871
   null [periplasm] + Phosphoenolpyruvate [cytosol] → Pyruvate [cytosol] + Maltose 6'-phosphate [cytosol]
   Genes: (LC2W_0695 and LC2W_1935 and LC2W_1936 and LC2W_2890) or (LC2W_1935 and LC2W_1936 and LC2W_2875 and LC2W_2890)

213. RNX_LC2W876
   ATP C10H12N5O13P3 [cytosol] + H2O [cytosol] + null [periplasm] → H+ [cytosol] + Phosphate [cytosol] + met-L [cytosol] + ADP C10H12N5O10P2 [cytosol]
   Genes: LC2W_1345 and LC2W_1347 and LC2W_1439

214. RNX_LC2W877
   ATP C10H12N5O13P3 [cytosol] + H2O [cytosol] + null [periplasm] → H+ [cytosol] + Maltose [cytosol] + Phosphate [cytosol] + ADP C10H12N5O10P2 [cytosol]
   Genes: LC2W_1136 and LC2W_1137 and LC2W_2741

215. RNX_LC2W865
   null [periplasm] + ATP C10H12N5O13P3 [cytosol] + H2O [cytosol] → H+ [cytosol] + his-L [cytosol] + Phosphate [cytosol] + ADP C10H12N5O10P2 [cytosol]
   Genes: LC2W_2137 or LC2W_2138 or LC2W_3059

216. RNX_LC2W869
   ATP C10H12N5O13P3 [cytosol] + null [periplasm] + H2O [cytosol] → H+ [cytosol] + Phosphate [cytosol] + ADP C10H12N5O10P2 [cytosol] + gl3p [cytosol]
   Genes: LC2W_1142 or LC2W_2968 or LC2W_2969 or LC2W_2970 or LC2W_3049

217. RNX_LC2W866
   null [periplasm] + Phosphoenolpyruvate [cytosol] → D-Glucose 6-phosphate [cytosol] + Pyruvate [cytosol]
   Genes: (LC2W_0695 and LC2W_1935 and LC2W_1936 and LC2W_2890) or (LC2W_1935 and LC2W_1936 and LC2W_2875 and LC2W_2890) or (LC2W_1935 and LC2W_1936 and LC2W_3038 and LC2W_3039 and LC2W_3040)

218. RNX_LC2W894
   null [periplasm] ⇌ Ammonium [cytosol]
   Genes: LC2W_0716

219. RNX_LC2W891
   null [periplasm] ⇌ NMN C11H14N2O8P [cytosol]
   Genes: LC2W_2612

220. RNX_LC2W895
   null [periplasm] + ATP C10H12N5O13P3 [cytosol] + H2O [cytosol] ⇌ H+ [cytosol] + Phosphate [cytosol] + clpn_LCL [cytosol] + ADP C10H12N5O10P2 [cytosol]
   Genes: LC2W_0632

221. RNX_LC2W883
   null [periplasm] + ATP C10H12N5O13P3 [cytosol] + H2O [cytosol] → H+ [cytosol] + Phosphate [cytosol] + ADP C10H12N5O10P2 [cytosol] + Choline [cytosol]
   Genes: LC2W_0058 and LC2W_0059 and LC2W_1588 and LC2W_2787

222. RNX_LC2W882
   ATP C10H12N5O13P3 [cytosol] + H2O [cytosol] + null [periplasm] → H+ [cytosol] + val-L [cytosol] + Phosphate [cytosol] + ADP C10H12N5O10P2 [cytosol]
   Genes: LC2W_0253 or LC2W_0254 or LC2W_0257 or LC2W_1052 or peg__SBML_DOT__264 or peg__SBML_DOT__265

223. RNX_LC2W881
   null [periplasm] + ATP C10H12N5O13P3 [cytosol] + H2O [cytosol] → H+ [cytosol] + ile-L [cytosol] + Phosphate [cytosol] + ADP C10H12N5O10P2 [cytosol]
   Genes: LC2W_0253 or LC2W_0254 or LC2W_0257 or LC2W_1052 or peg__SBML_DOT__264 or peg__SBML_DOT__265

224. RNX_LC2W880
   ATP C10H12N5O13P3 [cytosol] + H2O [cytosol] + null [periplasm] → H+ [cytosol] + leu-L [cytosol] + Phosphate [cytosol] + ADP C10H12N5O10P2 [cytosol]
   Genes: LC2W_0253 and LC2W_0254 and LC2W_0256 and LC2W_0257

225. RNX_LC2W886
   null [periplasm] + H2O [cytosol] → Alpha-D-Ribose 5-phosphate [cytosol] + H+ [cytosol] + Nicotinamide [cytosol]

226. RNX_LC2W885
   null [periplasm] → dag_LCL [cytosol]

227. RNX_LC2W888
   ATP C10H12N5O13P3 [cytosol] + null [periplasm] + H2O [cytosol] → arg-L [cytosol] + H+ [cytosol] + Phosphate [cytosol] + ADP C10H12N5O10P2 [cytosol]
   Genes: LC2W_2137 or LC2W_2138 or LC2W_3059

228. RNX_LC2W762
   null [extra Cellular] + ATP C10H12N5O13P3 [cytosol] + H2O [cytosol] → H+ [cytosol] + Phosphate [cytosol] + ADP C10H12N5O10P2 [cytosol] + rib-D [cytosol]
   Genes: LC2W_0316 and LC2W_0317 and LC2W_0318 and LC2W_0319 and LC2W_1348

229. RNX_LC2W761
   ATP C10H12N5O13P3 [cytosol] + H2O [cytosol] + rib-D [cytosol] → H+ [cytosol] + null [extra Cellular] + Phosphate [cytosol] + ADP C10H12N5O10P2 [cytosol]
   Genes: LC2W_0316 and LC2W_0318 and LC2W_0319 and LC2W_1348

Subsystem: Transport